Reactions with no subsystem in an organism or community that the file does not name
Subsystem of target_model_Cluster25_nrps_ladderane_arylpolyene (kaist-sbml/gem), a genome-scale metabolic model of an organism or community that the file does not name. It holds 30 reactions and 94 genes.

1. Cluster03_t1pks
   12 Malonyl-CoA + (S)-Methylmalonyl-CoA + Methoxymalonyl-[acp] + 13 H+ + 13 Nicotinamide adenine dinucleotide phosphate - reduced -> 6 H2O + 14 Coenzyme A + 13 Nicotinamide adenine dinucleotide phosphate + Cluster03_t1pks + 14 Bicarbonate  (cytoplasm)
   Genes: SAP1_RS02590 and SAP1_RS02680 and SAP1_RS02595 and SAP1_RS02610 and SAP1_RS02555 and SAP1_RS02600 and SAP1_RS02615 and SAP1_RS02605

2. Transport_Cluster03_t1pks
   Cluster03_t1pks [cytoplasm] -> Cluster03_t1pks [extracellular]

3. Ex_Cluster03_t1pks
   Cluster03_t1pks + Cluster03 t1pks e ->  (extracellular)

4. Cluster04_nrps
   2 ATP + H+ + L-Glutamine + Nicotinamide adenine dinucleotide phosphate - reduced + L-Lysine -> Cluster04_nrps + 2 H2O + Nicotinamide adenine dinucleotide phosphate + 2 Diphosphate + 2 AMP  (cytoplasm)
   Genes: SAP1_RS03525 and SAP1_RS03490 and SAP1_RS03550 and SAP1_RS03535

5. Transport_Cluster04_nrps
   Cluster04_nrps [cytoplasm] -> Cluster04_nrps [extracellular]

6. Ex_Cluster04_nrps
   Cluster04_nrps + Cluster04 nrps e ->  (extracellular)

7. Cluster05_otherks_nrps_t1pks
   Malonyl-CoA + L-Glutamate + 5 ATP + L-Leucine + 2 L-Alanine + L-Cysteine -> 5 H2O + Bicarbonate + 5 Diphosphate + Coenzyme A + Cluster05_otherks_nrps_t1pks + 5 AMP  (cytoplasm)
   Genes: SAP1_RS04795 and SAP1_RS04850 and SAP1_RS04695 and SAP1_RS04860 and SAP1_RS04765 and SAP1_RS04760 and SAP1_RS04705 and SAP1_RS04720 and SAP1_RS04700 and SAP1_RS04725 and SAP1_RS04825 and SAP1_RS04685 and SAP1_RS04800 and SAP1_RS04680 and SAP1_RS04805 and SAP1_RS04920 and SAP1_RS04620 and SAP1_RS04780 and SAP1_RS04790 and SAP1_RS04655 and SAP1_RS04775 and SAP1_RS04715 and SAP1_RS04710 and SAP1_RS04830

8. Transport_Cluster05_otherks_nrps_t1pks
   Cluster05_otherks_nrps_t1pks [cytoplasm] -> Cluster05_otherks_nrps_t1pks [extracellular]

9. Ex_Cluster05_otherks_nrps_t1pks
   Cluster05_otherks_nrps_t1pks + Cluster05 otherks nrps t1pks e ->  (extracellular)

10. Cluster06_t1pks
   7 Malonyl-CoA + 10 H+ + 5 (S)-Methylmalonyl-CoA + 10 Nicotinamide adenine dinucleotide phosphate - reduced -> 5 H2O + 12 Bicarbonate + 10 Nicotinamide adenine dinucleotide phosphate + 12 Coenzyme A + Cluster06_t1pks  (cytoplasm)
   Genes: SAP1_RS05235 and SAP1_RS05230 and SAP1_RS05205 and SAP1_RS05250 and SAP1_RS05195 and SAP1_RS05240 and SAP1_RS05215 and SAP1_RS05210 and SAP1_RS05285

11. Transport_Cluster06_t1pks
   Cluster06_t1pks [cytoplasm] -> Cluster06_t1pks [extracellular]

12. Ex_Cluster06_t1pks
   Cluster06_t1pks + Cluster06 t1pks e ->  (extracellular)

13. Cluster09_nrps_t1pks
   2 (S)-Methylmalonyl-CoA + 3 H+ + 3 Nicotinamide adenine dinucleotide phosphate - reduced -> 2 Bicarbonate + 2 H2O + 3 Nicotinamide adenine dinucleotide phosphate + Cluster09_nrps_t1pks + 2 Coenzyme A  (cytoplasm)
   Genes: SAP1_RS08255 and SAP1_RS08260 and SAP1_RS08265 and SAP1_RS08250

14. Transport_Cluster09_nrps_t1pks
   Cluster09_nrps_t1pks [cytoplasm] -> Cluster09_nrps_t1pks [extracellular]

15. Ex_Cluster09_nrps_t1pks
   Cluster09_nrps_t1pks + Cluster09 nrps t1pks e ->  (extracellular)

16. Cluster16_t1pks_otherks_t2pks
   2 (S)-Methylmalonyl-CoA + H+ + Nicotinamide adenine dinucleotide phosphate - reduced + Malonyl-CoA -> 3 Bicarbonate + H2O + Nicotinamide adenine dinucleotide phosphate + Cluster16_t1pks_otherks_t2pks + 3 Coenzyme A  (cytoplasm)
   Genes: SAP1_RS12435 and SAP1_RS12440 and SAP1_RS12450 and SAP1_RS12430 and SAP1_RS12420 and SAP1_RS12330 and SAP1_RS12410 and SAP1_RS12505 and SAP1_RS12485 and SAP1_RS12360 and SAP1_RS12445

17. Transport_Cluster16_t1pks_otherks_t2pks
   Cluster16_t1pks_otherks_t2pks [cytoplasm] -> Cluster16_t1pks_otherks_t2pks [extracellular]

18. Ex_Cluster16_t1pks_otherks_t2pks
   Cluster16_t1pks_otherks_t2pks + Cluster16 t1pks otherks t2pks e ->  (extracellular)

19. Cluster19_t1pks
   8 Malonyl-CoA + Methoxymalonyl-[acp] + 14 H+ + 8 (S)-Methylmalonyl-CoA + 14 Nicotinamide adenine dinucleotide phosphate - reduced -> 6 H2O + 17 Bicarbonate + Cluster19_t1pks + 14 Nicotinamide adenine dinucleotide phosphate + 17 Coenzyme A  (cytoplasm)
   Genes: SAP1_RS15140 and SAP1_RS15075 and SAP1_RS15065 and SAP1_RS15105 and SAP1_RS15100 and SAP1_RS15080 and SAP1_RS15110 and SAP1_RS15090 and SAP1_RS15095 and SAP1_RS15130

20. Transport_Cluster19_t1pks
   Cluster19_t1pks [cytoplasm] -> Cluster19_t1pks [extracellular]

21. Ex_Cluster19_t1pks
   Cluster19_t1pks + Cluster19 t1pks e ->  (extracellular)

22. Cluster22_nrps
   L-Serine + 2 ATP + L-Alanine -> 2 H2O + 2 Diphosphate + Cluster22_nrps + 2 AMP  (cytoplasm)
   Genes: SAP1_RS16425 and SAP1_RS16410 and SAP1_RS16420 and SAP1_RS16430

23. Transport_Cluster22_nrps
   Cluster22_nrps [cytoplasm] -> Cluster22_nrps [extracellular]

24. Ex_Cluster22_nrps
   Cluster22_nrps + Cluster22 nrps e ->  (extracellular)

25. Cluster23_nrps
   L-Serine + L-Threonine + L-Valine + 3 ATP -> 3 Diphosphate + 3 AMP + 3 H2O + Cluster23_nrps  (cytoplasm)
   Genes: SAP1_RS16625 and SAP1_RS16635 and SAP1_RS16620 and SAP1_RS16630 and SAP1_RS16595 and SAP1_RS16640 and SAP1_RS16615

26. Transport_Cluster23_nrps
   Cluster23_nrps [cytoplasm] -> Cluster23_nrps [extracellular]

27. Ex_Cluster23_nrps
   Cluster23_nrps + Cluster23 nrps e ->  (extracellular)

28. Cluster25_nrps_ladderane_arylpolyene
   5 ATP + L-Alanine + 3 L-Asparagine + L-Threonine -> 5 H2O + Cluster25_nrps_ladderane_arylpolyene + 5 Diphosphate + 5 AMP  (cytoplasm)
   Genes: SAP1_RS18915 and SAP1_RS18980 and SAP1_RS18960 and SAP1_RS18850 and SAP1_RS18985 and SAP1_RS18925 and SAP1_RS18865 and SAP1_RS18840 and SAP1_RS18940 and SAP1_RS18945 and SAP1_RS18870 and SAP1_RS18890 and SAP1_RS18900

29. Transport_Cluster25_nrps_ladderane_arylpolyene
   Cluster25_nrps_ladderane_arylpolyene [cytoplasm] -> Cluster25_nrps_ladderane_arylpolyene [extracellular]

30. Ex_Cluster25_nrps_ladderane_arylpolyene
   Cluster25_nrps_ladderane_arylpolyene + Cluster25 nrps ladderane arylpolyene e ->  (extracellular)